1891207.3 (emmamglass/ProbioticsAndWomensHealth): Selenocompound metabolism
Organism: Thaumasiovibrio subtropicus
8 reactions and 26 genes.
The model file names no subsystems; reactions are grouped by the subsystem or pathway that their identifiers have in BiGG, VMH, KEGG or MetaCyc, so a group may be only a fragment of its pathway.
Identifiers like lug:FPZ22_04235 are KEGG genes, often of other species, which seem to stand in for this genome's matching genes.

1. ATP:selenate adenylyltransferase, EC 2.7.7.4
   Selenate + ATP ⇌ PPi + Adenylylselenate  (cytosol)
   Genes: lug:FPZ22_04235 or pmob:HG718_01310 or pgb:H744_2c0011 or gbm:Gbem_1629 or vsh:BSZ05_08105 or anc:GBB76_10480 or brq:CIT40_27720 or rbc:BN938_2741 or dvn:HQ394_03370

2. O-phosphorylhomoserine phosphate-lyase (adding selenocysteine), EC 2.5.1.48
   Selenocysteine + O-Phosphorylhomoserine ⇌ Selenocystathionine + Phosphate  (cytosol)
   Genes: vfm:VFMJ11_2379

3. Selenocystathionine L-homocysteine-lyase (deaminating), EC 4.4.1.8
   H2O + Selenocystathionine ⇌ NH3 + Pyruvate + Selenohomocysteine  (cytosol)
   Genes: pgb:H744_1c1580 or pgb:H744_1c1308 or smaf:D781_2534

4. 5-methyltetrahydropteroyltri-L-glutamate:L-selenohomocysteine Se-methyltransferase, EC 2.1.1.13, 2.1.1.14
   Selenohomocysteine + 5-Methyltetrahydropteroyltri-L-glutamate ⇌ Tetrahydropteroyltri-L-glutamate + Selenomethionine  (cytosol)
   Genes: aber:BSR55_20565 or daa:AKL17_2636 or ppr:PBPRA3294 or ppr:PBPRA1379

5. Selenomethionine methanethiol-lyase (deaminating), EC 4.4.1.1, 4.4.1.11
   Selenomethionine + H2O ⇌ Methaneselenol + NH3 + 2-Oxobutyrate  (cytosol)
   Genes: cbi:CLJ_B0032

6. methaneselenol:NADP+ oxidoreductase, EC 1.8.1.9
   Methylselenic acid + 2 NADPH + 3 H+ ⇌ Methaneselenol + 2 H2O + 2 NADP  (cytosol)
   Genes: bacw:QR42_10275 or sth:STH2872 or nbg:DV706_11520 or mkn:MKAN_27165 or vtu:IX91_08995 or chy:CHY_0560 or ipo:Ilyop_2474

7. Hydrogen selenide:NADP+ oxidoreductase, EC 1.8.1.-, 1.8.1.9
   Selenite + 3 NADPH + 4 H+ ⇌ Selenide + 3 H2O + 3 NADP  (cytosol)
   Genes: bacw:QR42_10275 or sth:STH2872 or nbg:DV706_11520 or mkn:MKAN_27165 or vtu:IX91_08995 or chy:CHY_0560 or ipo:Ilyop_2474

8. Selenide,Water Dikinase, EC 2.7.9.3
   H2O + ATP + Selenide ⇌ Selenophosphate + Phosphate + AMP + H+  (cytosol)
   Genes: mlq:ASQ50_01170